1-acyl-sn-glycerol-3-phosphate acyltransferase alpha (gene AGPAT1, UniProt Q99943, HMDBP01581, locus 6p21.3); also called 1-AGP acyltransferase 1, 1-AGPAT 1, 1-acylglycerol-3-phosphate O-acyltransferase 1, LPAAT-alpha, Lysophosphatidic acid acyltransferase alpha, Protein G15 (part 43 of 96)

Organism: Homo sapiens

Pathways:
De Novo Triacylglycerol Biosynthesis TG(20:0/14:0/18:0) (SMP26218); De Novo Triacylglycerol Biosynthesis TG(20:0/14:0/18:1(11Z)) (SMP18868); De Novo Triacylglycerol Biosynthesis TG(20:0/14:0/18:1(9Z)) (SMP18869); De Novo Triacylglycerol Biosynthesis TG(20:0/14:0/18:2(9Z,12Z)) (SMP18874); De Novo Triacylglycerol Biosynthesis TG(20:0/14:0/18:3(6Z,9Z,12Z)) (SMP18875); De Novo Triacylglycerol Biosynthesis TG(20:0/14:0/18:3(9Z,12Z,15Z)) (SMP18880); De Novo Triacylglycerol Biosynthesis TG(20:0/14:0/18:4(6Z,9Z,12Z,15Z)) (SMP18881); De Novo Triacylglycerol Biosynthesis TG(20:0/14:0/19:0) (SMP26148); De Novo Triacylglycerol Biosynthesis TG(20:0/14:0/20:0) (SMP18863); De Novo Triacylglycerol Biosynthesis TG(20:0/14:0/20:1(11Z)) (SMP18870); De Novo Triacylglycerol Biosynthesis TG(20:0/14:0/20:2(11Z,14Z)) (SMP33651); De Novo Triacylglycerol Biosynthesis TG(20:0/14:0/20:3(5Z,8Z,11Z)) (SMP18871); De Novo Triacylglycerol Biosynthesis TG(20:0/14:0/20:3(8Z,11Z,14Z)) (SMP33652); De Novo Triacylglycerol Biosynthesis TG(20:0/14:0/20:4(5Z,8Z,11Z,14Z)) (SMP18876); De Novo Triacylglycerol Biosynthesis TG(20:0/14:0/20:4(8Z,11Z,14Z,17Z)) (SMP18882); De Novo Triacylglycerol Biosynthesis TG(20:0/14:0/20:5(5Z,8Z,11Z,14Z,17Z)) (SMP18883); De Novo Triacylglycerol Biosynthesis TG(20:0/14:0/21:0) (SMP26174); De Novo Triacylglycerol Biosynthesis TG(20:0/14:0/22:0) (SMP18864); De Novo Triacylglycerol Biosynthesis TG(20:0/14:0/22:1(13Z)) (SMP18872); De Novo Triacylglycerol Biosynthesis TG(20:0/14:0/22:2(13Z,16Z)) (SMP18877); De Novo Triacylglycerol Biosynthesis TG(20:0/14:0/22:4(7Z,10Z,13Z,16Z)) (SMP18878); De Novo Triacylglycerol Biosynthesis TG(20:0/14:0/22:5(4Z,7Z,10Z,13Z,16Z)) (SMP18879); De Novo Triacylglycerol Biosynthesis TG(20:0/14:0/22:5(7Z,10Z,13Z,16Z,19Z)) (SMP18884); De Novo Triacylglycerol Biosynthesis TG(20:0/14:0/22:6(4Z,7Z,10Z,13Z,16Z,19Z)) (SMP18885); De Novo Triacylglycerol Biosynthesis TG(20:0/14:0/24:0) (SMP18865); De Novo Triacylglycerol Biosynthesis TG(20:0/14:0/24:1(15Z)) (SMP18873); De Novo Triacylglycerol Biosynthesis TG(20:0/14:0/8:0) (SMP26293); De Novo Triacylglycerol Biosynthesis TG(20:0/14:0/a-13:0) (SMP33653); De Novo Triacylglycerol Biosynthesis TG(20:0/14:0/a-15:0) (SMP33654); De Novo Triacylglycerol Biosynthesis TG(20:0/14:0/a-17:0) (SMP33655); De Novo Triacylglycerol Biosynthesis TG(20:0/14:0/a-21:0) (SMP33656); De Novo Triacylglycerol Biosynthesis TG(20:0/14:0/a-25:0) (SMP33657); De Novo Triacylglycerol Biosynthesis TG(20:0/14:0/i-12:0) (SMP33658); De Novo Triacylglycerol Biosynthesis TG(20:0/14:0/i-13:0) (SMP33659); De Novo Triacylglycerol Biosynthesis TG(20:0/14:0/i-14:0) (SMP33660); De Novo Triacylglycerol Biosynthesis TG(20:0/14:0/i-15:0) (SMP33661); De Novo Triacylglycerol Biosynthesis TG(20:0/14:0/i-16:0) (SMP33662); De Novo Triacylglycerol Biosynthesis TG(20:0/14:0/i-17:0) (SMP33663); De Novo Triacylglycerol Biosynthesis TG(20:0/14:0/i-18:0) (SMP33664); De Novo Triacylglycerol Biosynthesis TG(20:0/14:0/i-19:0) (SMP33665); De Novo Triacylglycerol Biosynthesis TG(20:0/14:0/i-20:0) (SMP33666); De Novo Triacylglycerol Biosynthesis TG(20:0/14:0/i-21:0) (SMP33667); De Novo Triacylglycerol Biosynthesis TG(20:0/14:0/i-22:0) (SMP33668); De Novo Triacylglycerol Biosynthesis TG(20:0/14:0/i-24:0) (SMP33669); De Novo Triacylglycerol Biosynthesis TG(20:0/14:1(9Z)/14:1(9Z)) (SMP19024); De Novo Triacylglycerol Biosynthesis TG(20:0/14:1(9Z)/16:1(9Z)) (SMP19025); De Novo Triacylglycerol Biosynthesis TG(20:0/14:1(9Z)/18:1(11Z)) (SMP19026); De Novo Triacylglycerol Biosynthesis TG(20:0/14:1(9Z)/18:1(9Z)) (SMP19027); De Novo Triacylglycerol Biosynthesis TG(20:0/14:1(9Z)/18:2(9Z,12Z)) (SMP19032); De Novo Triacylglycerol Biosynthesis TG(20:0/14:1(9Z)/18:3(6Z,9Z,12Z)) (SMP19033); De Novo Triacylglycerol Biosynthesis TG(20:0/14:1(9Z)/18:3(9Z,12Z,15Z)) (SMP19038); De Novo Triacylglycerol Biosynthesis TG(20:0/14:1(9Z)/18:4(6Z,9Z,12Z,15Z)) (SMP19039); De Novo Triacylglycerol Biosynthesis TG(20:0/14:1(9Z)/20:0) (SMP19021); De Novo Triacylglycerol Biosynthesis TG(20:0/14:1(9Z)/20:1(11Z)) (SMP19028); De Novo Triacylglycerol Biosynthesis TG(20:0/14:1(9Z)/20:2(11Z,14Z)) (SMP33670); De Novo Triacylglycerol Biosynthesis TG(20:0/14:1(9Z)/20:3(5Z,8Z,11Z)) (SMP19029); De Novo Triacylglycerol Biosynthesis TG(20:0/14:1(9Z)/20:3(8Z,11Z,14Z)) (SMP33671); De Novo Triacylglycerol Biosynthesis TG(20:0/14:1(9Z)/20:4(5Z,8Z,11Z,14Z)) (SMP19034); De Novo Triacylglycerol Biosynthesis TG(20:0/14:1(9Z)/20:4(8Z,11Z,14Z,17Z)) (SMP19040); De Novo Triacylglycerol Biosynthesis TG(20:0/14:1(9Z)/20:5(5Z,8Z,11Z,14Z,17Z)) (SMP19041); De Novo Triacylglycerol Biosynthesis TG(20:0/14:1(9Z)/22:0) (SMP19022); De Novo Triacylglycerol Biosynthesis TG(20:0/14:1(9Z)/22:1(13Z)) (SMP19030); De Novo Triacylglycerol Biosynthesis TG(20:0/14:1(9Z)/22:2(13Z,16Z)) (SMP19035); De Novo Triacylglycerol Biosynthesis TG(20:0/14:1(9Z)/22:4(7Z,10Z,13Z,16Z)) (SMP19036); De Novo Triacylglycerol Biosynthesis TG(20:0/14:1(9Z)/22:5(4Z,7Z,10Z,13Z,16Z)) (SMP19037); De Novo Triacylglycerol Biosynthesis TG(20:0/14:1(9Z)/22:5(7Z,10Z,13Z,16Z,19Z)) (SMP19042); De Novo Triacylglycerol Biosynthesis TG(20:0/14:1(9Z)/22:6(4Z,7Z,10Z,13Z,16Z,19Z)) (SMP19043); De Novo Triacylglycerol Biosynthesis TG(20:0/14:1(9Z)/24:0) (SMP19023); De Novo Triacylglycerol Biosynthesis TG(20:0/14:1(9Z)/24:1(15Z)) (SMP19031); De Novo Triacylglycerol Biosynthesis TG(20:0/15:0/10:0) (SMP26169); De Novo Triacylglycerol Biosynthesis TG(20:0/15:0/12:0) (SMP26272); De Novo Triacylglycerol Biosynthesis TG(20:0/15:0/13:0) (SMP26278); De Novo Triacylglycerol Biosynthesis TG(20:0/15:0/14:0) (SMP26233); De Novo Triacylglycerol Biosynthesis TG(20:0/15:0/14:1(9Z)) (SMP18889); De Novo Triacylglycerol Biosynthesis TG(20:0/15:0/15:0) (SMP26297); De Novo Triacylglycerol Biosynthesis TG(20:0/15:0/16:0) (SMP26179); De Novo Triacylglycerol Biosynthesis TG(20:0/15:0/16:1(9Z)) (SMP18890); De Novo Triacylglycerol Biosynthesis TG(20:0/15:0/17:0) (SMP26190); De Novo Triacylglycerol Biosynthesis TG(20:0/15:0/18:0) (SMP26171); De Novo Triacylglycerol Biosynthesis TG(20:0/15:0/18:1(11Z)) (SMP18891); De Novo Triacylglycerol Biosynthesis TG(20:0/15:0/18:1(9Z)) (SMP18892); De Novo Triacylglycerol Biosynthesis TG(20:0/15:0/18:2(9Z,12Z)) (SMP18897); De Novo Triacylglycerol Biosynthesis TG(20:0/15:0/18:3(6Z,9Z,12Z)) (SMP18898); De Novo Triacylglycerol Biosynthesis TG(20:0/15:0/18:3(9Z,12Z,15Z)) (SMP18903); De Novo Triacylglycerol Biosynthesis TG(20:0/15:0/18:4(6Z,9Z,12Z,15Z)) (SMP18904); De Novo Triacylglycerol Biosynthesis TG(20:0/15:0/19:0) (SMP26246); De Novo Triacylglycerol Biosynthesis TG(20:0/15:0/20:0) (SMP18886); De Novo Triacylglycerol Biosynthesis TG(20:0/15:0/20:1(11Z)) (SMP18893); De Novo Triacylglycerol Biosynthesis TG(20:0/15:0/20:2(11Z,14Z)) (SMP33672); De Novo Triacylglycerol Biosynthesis TG(20:0/15:0/20:3(5Z,8Z,11Z)) (SMP18894); De Novo Triacylglycerol Biosynthesis TG(20:0/15:0/20:3(8Z,11Z,14Z)) (SMP33673); De Novo Triacylglycerol Biosynthesis TG(20:0/15:0/20:4(5Z,8Z,11Z,14Z)) (SMP18899); De Novo Triacylglycerol Biosynthesis TG(20:0/15:0/20:4(8Z,11Z,14Z,17Z)) (SMP18905); De Novo Triacylglycerol Biosynthesis TG(20:0/15:0/20:5(5Z,8Z,11Z,14Z,17Z)) (SMP18906); De Novo Triacylglycerol Biosynthesis TG(20:0/15:0/21:0) (SMP26232); De Novo Triacylglycerol Biosynthesis TG(20:0/15:0/22:0) (SMP18887); De Novo Triacylglycerol Biosynthesis TG(20:0/15:0/22:1(13Z)) (SMP18895); De Novo Triacylglycerol Biosynthesis TG(20:0/15:0/22:2(13Z,16Z)) (SMP18900); De Novo Triacylglycerol Biosynthesis TG(20:0/15:0/22:4(7Z,10Z,13Z,16Z)) (SMP18901); De Novo Triacylglycerol Biosynthesis TG(20:0/15:0/22:5(4Z,7Z,10Z,13Z,16Z)) (SMP18902); De Novo Triacylglycerol Biosynthesis TG(20:0/15:0/22:5(7Z,10Z,13Z,16Z,19Z)) (SMP18907); De Novo Triacylglycerol Biosynthesis TG(20:0/15:0/22:6(4Z,7Z,10Z,13Z,16Z,19Z)) (SMP18908); De Novo Triacylglycerol Biosynthesis TG(20:0/15:0/24:0) (SMP18888); De Novo Triacylglycerol Biosynthesis TG(20:0/15:0/24:1(15Z)) (SMP18896); De Novo Triacylglycerol Biosynthesis TG(20:0/15:0/8:0) (SMP26215); De Novo Triacylglycerol Biosynthesis TG(20:0/15:0/a-13:0) (SMP33674); De Novo Triacylglycerol Biosynthesis TG(20:0/15:0/a-15:0) (SMP33675); De Novo Triacylglycerol Biosynthesis TG(20:0/15:0/a-17:0) (SMP33676); De Novo Triacylglycerol Biosynthesis TG(20:0/15:0/a-21:0) (SMP33677); De Novo Triacylglycerol Biosynthesis TG(20:0/15:0/a-25:0) (SMP33678); De Novo Triacylglycerol Biosynthesis TG(20:0/15:0/i-12:0) (SMP33679); De Novo Triacylglycerol Biosynthesis TG(20:0/15:0/i-13:0) (SMP33680); De Novo Triacylglycerol Biosynthesis TG(20:0/15:0/i-14:0) (SMP33681); De Novo Triacylglycerol Biosynthesis TG(20:0/15:0/i-15:0) (SMP33682); De Novo Triacylglycerol Biosynthesis TG(20:0/15:0/i-16:0) (SMP33683); De Novo Triacylglycerol Biosynthesis TG(20:0/15:0/i-17:0) (SMP33684); De Novo Triacylglycerol Biosynthesis TG(20:0/15:0/i-18:0) (SMP33685); De Novo Triacylglycerol Biosynthesis TG(20:0/15:0/i-19:0) (SMP33686); De Novo Triacylglycerol Biosynthesis TG(20:0/15:0/i-20:0) (SMP33687); De Novo Triacylglycerol Biosynthesis TG(20:0/15:0/i-21:0) (SMP33688); De Novo Triacylglycerol Biosynthesis TG(20:0/15:0/i-22:0) (SMP33689); De Novo Triacylglycerol Biosynthesis TG(20:0/15:0/i-24:0) (SMP33690); De Novo Triacylglycerol Biosynthesis TG(20:0/16:0/10:0) (SMP26177); De Novo Triacylglycerol Biosynthesis TG(20:0/16:0/12:0) (SMP26223); De Novo Triacylglycerol Biosynthesis TG(20:0/16:0/13:0) (SMP26167); De Novo Triacylglycerol Biosynthesis TG(20:0/16:0/14:0) (SMP26162); De Novo Triacylglycerol Biosynthesis TG(20:0/16:0/14:1(9Z)) (SMP18912); De Novo Triacylglycerol Biosynthesis TG(20:0/16:0/15:0) (SMP26208); De Novo Triacylglycerol Biosynthesis TG(20:0/16:0/16:0) (SMP26203); De Novo Triacylglycerol Biosynthesis TG(20:0/16:0/16:1(9Z)) (SMP18913); De Novo Triacylglycerol Biosynthesis TG(20:0/16:0/17:0) (SMP26265); De Novo Triacylglycerol Biosynthesis TG(20:0/16:0/18:0) (SMP26156); De Novo Triacylglycerol Biosynthesis TG(20:0/16:0/18:1(11Z)) (SMP18914); De Novo Triacylglycerol Biosynthesis TG(20:0/16:0/18:1(9Z)) (SMP18915); De Novo Triacylglycerol Biosynthesis TG(20:0/16:0/18:2(9Z,12Z)) (SMP18920); De Novo Triacylglycerol Biosynthesis TG(20:0/16:0/18:3(6Z,9Z,12Z)) (SMP18921); De Novo Triacylglycerol Biosynthesis TG(20:0/16:0/18:3(9Z,12Z,15Z)) (SMP18926); De Novo Triacylglycerol Biosynthesis TG(20:0/16:0/18:4(6Z,9Z,12Z,15Z)) (SMP18927); De Novo Triacylglycerol Biosynthesis TG(20:0/16:0/19:0) (SMP26172); De Novo Triacylglycerol Biosynthesis TG(20:0/16:0/20:0) (SMP18909); De Novo Triacylglycerol Biosynthesis TG(20:0/16:0/20:1(11Z)) (SMP18916); De Novo Triacylglycerol Biosynthesis TG(20:0/16:0/20:2(11Z,14Z)) (SMP33691); De Novo Triacylglycerol Biosynthesis TG(20:0/16:0/20:3(5Z,8Z,11Z)) (SMP18917); De Novo Triacylglycerol Biosynthesis TG(20:0/16:0/20:3(8Z,11Z,14Z)) (SMP33692); De Novo Triacylglycerol Biosynthesis TG(20:0/16:0/20:4(5Z,8Z,11Z,14Z)) (SMP18922); De Novo Triacylglycerol Biosynthesis TG(20:0/16:0/20:4(8Z,11Z,14Z,17Z)) (SMP18928); De Novo Triacylglycerol Biosynthesis TG(20:0/16:0/20:5(5Z,8Z,11Z,14Z,17Z)) (SMP18929); De Novo Triacylglycerol Biosynthesis TG(20:0/16:0/21:0) (SMP26150); De Novo Triacylglycerol Biosynthesis TG(20:0/16:0/22:0) (SMP18910); De Novo Triacylglycerol Biosynthesis TG(20:0/16:0/22:1(13Z)) (SMP18918); De Novo Triacylglycerol Biosynthesis TG(20:0/16:0/22:2(13Z,16Z)) (SMP18923); De Novo Triacylglycerol Biosynthesis TG(20:0/16:0/22:4(7Z,10Z,13Z,16Z)) (SMP18924); De Novo Triacylglycerol Biosynthesis TG(20:0/16:0/22:5(4Z,7Z,10Z,13Z,16Z)) (SMP18925); De Novo Triacylglycerol Biosynthesis TG(20:0/16:0/22:5(7Z,10Z,13Z,16Z,19Z)) (SMP18930); De Novo Triacylglycerol Biosynthesis TG(20:0/16:0/22:6(4Z,7Z,10Z,13Z,16Z,19Z)) (SMP18931); De Novo Triacylglycerol Biosynthesis TG(20:0/16:0/24:0) (SMP18911); De Novo Triacylglycerol Biosynthesis TG(20:0/16:0/24:1(15Z)) (SMP18919); De Novo Triacylglycerol Biosynthesis TG(20:0/16:0/8:0) (SMP26191); De Novo Triacylglycerol Biosynthesis TG(20:0/16:0/a-13:0) (SMP33693); De Novo Triacylglycerol Biosynthesis TG(20:0/16:0/a-15:0) (SMP33694); De Novo Triacylglycerol Biosynthesis TG(20:0/16:0/a-17:0) (SMP33695); De Novo Triacylglycerol Biosynthesis TG(20:0/16:0/a-21:0) (SMP33696); De Novo Triacylglycerol Biosynthesis TG(20:0/16:0/a-25:0) (SMP33697); De Novo Triacylglycerol Biosynthesis TG(20:0/16:0/i-12:0) (SMP33698); De Novo Triacylglycerol Biosynthesis TG(20:0/16:0/i-13:0) (SMP33699); De Novo Triacylglycerol Biosynthesis TG(20:0/16:0/i-14:0) (SMP33700); De Novo Triacylglycerol Biosynthesis TG(20:0/16:0/i-15:0) (SMP33701); De Novo Triacylglycerol Biosynthesis TG(20:0/16:0/i-16:0) (SMP33702); De Novo Triacylglycerol Biosynthesis TG(20:0/16:0/i-17:0) (SMP33703); De Novo Triacylglycerol Biosynthesis TG(20:0/16:0/i-18:0) (SMP33704); De Novo Triacylglycerol Biosynthesis TG(20:0/16:0/i-19:0) (SMP33705); De Novo Triacylglycerol Biosynthesis TG(20:0/16:0/i-20:0) (SMP33706); De Novo Triacylglycerol Biosynthesis TG(20:0/16:0/i-21:0) (SMP33707); De Novo Triacylglycerol Biosynthesis TG(20:0/16:0/i-22:0) (SMP33708); De Novo Triacylglycerol Biosynthesis TG(20:0/16:0/i-24:0) (SMP33709); De Novo Triacylglycerol Biosynthesis TG(20:0/16:1(9Z)/14:1(9Z)) (SMP19047); De Novo Triacylglycerol Biosynthesis TG(20:0/16:1(9Z)/16:1(9Z)) (SMP19048); De Novo Triacylglycerol Biosynthesis TG(20:0/16:1(9Z)/18:1(11Z)) (SMP19049); De Novo Triacylglycerol Biosynthesis TG(20:0/16:1(9Z)/18:1(9Z)) (SMP19050); De Novo Triacylglycerol Biosynthesis TG(20:0/16:1(9Z)/18:2(9Z,12Z)) (SMP19055); De Novo Triacylglycerol Biosynthesis TG(20:0/16:1(9Z)/18:3(6Z,9Z,12Z)) (SMP19056); De Novo Triacylglycerol Biosynthesis TG(20:0/16:1(9Z)/18:3(9Z,12Z,15Z)) (SMP19061); De Novo Triacylglycerol Biosynthesis TG(20:0/16:1(9Z)/18:4(6Z,9Z,12Z,15Z)) (SMP19062); De Novo Triacylglycerol Biosynthesis TG(20:0/16:1(9Z)/20:0) (SMP19044); De Novo Triacylglycerol Biosynthesis TG(20:0/16:1(9Z)/20:1(11Z)) (SMP19051); De Novo Triacylglycerol Biosynthesis TG(20:0/16:1(9Z)/20:2(11Z,14Z)) (SMP33710); De Novo Triacylglycerol Biosynthesis TG(20:0/16:1(9Z)/20:3(5Z,8Z,11Z)) (SMP19052); De Novo Triacylglycerol Biosynthesis TG(20:0/16:1(9Z)/20:3(8Z,11Z,14Z)) (SMP33711); De Novo Triacylglycerol Biosynthesis TG(20:0/16:1(9Z)/20:4(5Z,8Z,11Z,14Z)) (SMP19057); De Novo Triacylglycerol Biosynthesis TG(20:0/16:1(9Z)/20:4(8Z,11Z,14Z,17Z)) (SMP19063); De Novo Triacylglycerol Biosynthesis TG(20:0/16:1(9Z)/20:5(5Z,8Z,11Z,14Z,17Z)) (SMP19064); De Novo Triacylglycerol Biosynthesis TG(20:0/16:1(9Z)/22:0) (SMP19045); De Novo Triacylglycerol Biosynthesis TG(20:0/16:1(9Z)/22:1(13Z)) (SMP19053); De Novo Triacylglycerol Biosynthesis TG(20:0/16:1(9Z)/22:2(13Z,16Z)) (SMP19058); De Novo Triacylglycerol Biosynthesis TG(20:0/16:1(9Z)/22:4(7Z,10Z,13Z,16Z)) (SMP19059); De Novo Triacylglycerol Biosynthesis TG(20:0/16:1(9Z)/22:5(4Z,7Z,10Z,13Z,16Z)) (SMP19060); De Novo Triacylglycerol Biosynthesis TG(20:0/16:1(9Z)/22:5(7Z,10Z,13Z,16Z,19Z)) (SMP19065); De Novo Triacylglycerol Biosynthesis TG(20:0/16:1(9Z)/22:6(4Z,7Z,10Z,13Z,16Z,19Z)) (SMP19066); De Novo Triacylglycerol Biosynthesis TG(20:0/16:1(9Z)/24:0) (SMP19046); De Novo Triacylglycerol Biosynthesis TG(20:0/16:1(9Z)/24:1(15Z)) (SMP19054); De Novo Triacylglycerol Biosynthesis TG(20:0/17:0/10:0) (SMP26244); De Novo Triacylglycerol Biosynthesis TG(20:0/17:0/12:0) (SMP26239); De Novo Triacylglycerol Biosynthesis TG(20:0/17:0/13:0) (SMP26198); De Novo Triacylglycerol Biosynthesis TG(20:0/17:0/14:0) (SMP26152); De Novo Triacylglycerol Biosynthesis TG(20:0/17:0/15:0) (SMP26230); De Novo Triacylglycerol Biosynthesis TG(20:0/17:0/16:0) (SMP26222); De Novo Triacylglycerol Biosynthesis TG(20:0/17:0/17:0) (SMP26153); De Novo Triacylglycerol Biosynthesis TG(20:0/17:0/18:0) (SMP26213); De Novo Triacylglycerol Biosynthesis TG(20:0/17:0/19:0) (SMP26165); De Novo Triacylglycerol Biosynthesis TG(20:0/17:0/21:0) (SMP26186); De Novo Triacylglycerol Biosynthesis TG(20:0/17:0/22:0) (SMP26207); De Novo Triacylglycerol Biosynthesis TG(20:0/17:0/8:0) (SMP26210); De Novo Triacylglycerol Biosynthesis TG(20:0/17:0/a-13:0) (SMP33712); De Novo Triacylglycerol Biosynthesis TG(20:0/17:0/a-15:0) (SMP33713); De Novo Triacylglycerol Biosynthesis TG(20:0/17:0/a-17:0) (SMP33714); De Novo Triacylglycerol Biosynthesis TG(20:0/17:0/a-21:0) (SMP33715); De Novo Triacylglycerol Biosynthesis TG(20:0/17:0/a-25:0) (SMP33716); De Novo Triacylglycerol Biosynthesis TG(20:0/17:0/i-12:0) (SMP33717); De Novo Triacylglycerol Biosynthesis TG(20:0/17:0/i-13:0) (SMP33718); De Novo Triacylglycerol Biosynthesis TG(20:0/17:0/i-14:0) (SMP33719); De Novo Triacylglycerol Biosynthesis TG(20:0/17:0/i-15:0) (SMP33720); De Novo Triacylglycerol Biosynthesis TG(20:0/17:0/i-16:0) (SMP33721); De Novo Triacylglycerol Biosynthesis TG(20:0/17:0/i-17:0) (SMP33722); De Novo Triacylglycerol Biosynthesis TG(20:0/17:0/i-18:0) (SMP33723); De Novo Triacylglycerol Biosynthesis TG(20:0/17:0/i-19:0) (SMP33724); De Novo Triacylglycerol Biosynthesis TG(20:0/17:0/i-20:0) (SMP33725); De Novo Triacylglycerol Biosynthesis TG(20:0/17:0/i-21:0) (SMP33726); De Novo Triacylglycerol Biosynthesis TG(20:0/17:0/i-22:0) (SMP33727); De Novo Triacylglycerol Biosynthesis TG(20:0/17:0/i-24:0) (SMP33728); De Novo Triacylglycerol Biosynthesis TG(20:0/18:0/10:0) (SMP26249); De Novo Triacylglycerol Biosynthesis TG(20:0/18:0/12:0) (SMP26263); De Novo Triacylglycerol Biosynthesis TG(20:0/18:0/13:0) (SMP26234); De Novo Triacylglycerol Biosynthesis TG(20:0/18:0/14:0) (SMP26254); De Novo Triacylglycerol Biosynthesis TG(20:0/18:0/14:1(9Z)) (SMP18935); De Novo Triacylglycerol Biosynthesis TG(20:0/18:0/15:0) (SMP26180); De Novo Triacylglycerol Biosynthesis TG(20:0/18:0/16:0) (SMP26292); De Novo Triacylglycerol Biosynthesis TG(20:0/18:0/16:1(9Z)) (SMP18936); De Novo Triacylglycerol Biosynthesis TG(20:0/18:0/17:0) (SMP26176); De Novo Triacylglycerol Biosynthesis TG(20:0/18:0/18:0) (SMP26212); De Novo Triacylglycerol Biosynthesis TG(20:0/18:0/18:1(11Z)) (SMP18937); De Novo Triacylglycerol Biosynthesis TG(20:0/18:0/18:1(9Z)) (SMP18938); De Novo Triacylglycerol Biosynthesis TG(20:0/18:0/18:2(9Z,12Z)) (SMP18943); De Novo Triacylglycerol Biosynthesis TG(20:0/18:0/18:3(6Z,9Z,12Z)) (SMP18944); De Novo Triacylglycerol Biosynthesis TG(20:0/18:0/18:3(9Z,12Z,15Z)) (SMP18949); De Novo Triacylglycerol Biosynthesis TG(20:0/18:0/18:4(6Z,9Z,12Z,15Z)) (SMP18950); De Novo Triacylglycerol Biosynthesis TG(20:0/18:0/19:0) (SMP26237); De Novo Triacylglycerol Biosynthesis TG(20:0/18:0/20:0) (SMP18932); De Novo Triacylglycerol Biosynthesis TG(20:0/18:0/20:1(11Z)) (SMP18939); De Novo Triacylglycerol Biosynthesis TG(20:0/18:0/20:2(11Z,14Z)) (SMP33729); De Novo Triacylglycerol Biosynthesis TG(20:0/18:0/20:3(5Z,8Z,11Z)) (SMP18940); De Novo Triacylglycerol Biosynthesis TG(20:0/18:0/20:3(8Z,11Z,14Z)) (SMP33730); De Novo Triacylglycerol Biosynthesis TG(20:0/18:0/20:4(5Z,8Z,11Z,14Z)) (SMP18945); De Novo Triacylglycerol Biosynthesis TG(20:0/18:0/20:4(8Z,11Z,14Z,17Z)) (SMP18951); De Novo Triacylglycerol Biosynthesis TG(20:0/18:0/20:5(5Z,8Z,11Z,14Z,17Z)) (SMP18952); De Novo Triacylglycerol Biosynthesis TG(20:0/18:0/21:0) (SMP26271); De Novo Triacylglycerol Biosynthesis TG(20:0/18:0/22:0) (SMP18933); De Novo Triacylglycerol Biosynthesis TG(20:0/18:0/22:1(13Z)) (SMP18941); De Novo Triacylglycerol Biosynthesis TG(20:0/18:0/22:2(13Z,16Z)) (SMP18946); De Novo Triacylglycerol Biosynthesis TG(20:0/18:0/22:4(7Z,10Z,13Z,16Z)) (SMP18947); De Novo Triacylglycerol Biosynthesis TG(20:0/18:0/22:5(4Z,7Z,10Z,13Z,16Z)) (SMP18948); De Novo Triacylglycerol Biosynthesis TG(20:0/18:0/22:5(7Z,10Z,13Z,16Z,19Z)) (SMP18953); De Novo Triacylglycerol Biosynthesis TG(20:0/18:0/22:6(4Z,7Z,10Z,13Z,16Z,19Z)) (SMP18954); De Novo Triacylglycerol Biosynthesis TG(20:0/18:0/24:0) (SMP18934); De Novo Triacylglycerol Biosynthesis TG(20:0/18:0/24:1(15Z)) (SMP18942); De Novo Triacylglycerol Biosynthesis TG(20:0/18:0/8:0) (SMP26195); De Novo Triacylglycerol Biosynthesis TG(20:0/18:0/a-13:0) (SMP33731); De Novo Triacylglycerol Biosynthesis TG(20:0/18:0/a-15:0) (SMP33732); De Novo Triacylglycerol Biosynthesis TG(20:0/18:0/a-17:0) (SMP33733); De Novo Triacylglycerol Biosynthesis TG(20:0/18:0/a-21:0) (SMP33734); De Novo Triacylglycerol Biosynthesis TG(20:0/18:0/a-25:0) (SMP33735); De Novo Triacylglycerol Biosynthesis TG(20:0/18:0/i-12:0) (SMP33736); De Novo Triacylglycerol Biosynthesis TG(20:0/18:0/i-13:0) (SMP33737); De Novo Triacylglycerol Biosynthesis TG(20:0/18:0/i-14:0) (SMP33738); De Novo Triacylglycerol Biosynthesis TG(20:0/18:0/i-15:0) (SMP33739); De Novo Triacylglycerol Biosynthesis TG(20:0/18:0/i-16:0) (SMP33740); De Novo Triacylglycerol Biosynthesis TG(20:0/18:0/i-17:0) (SMP33741); De Novo Triacylglycerol Biosynthesis TG(20:0/18:0/i-18:0) (SMP33742); De Novo Triacylglycerol Biosynthesis TG(20:0/18:0/i-19:0) (SMP33743); De Novo Triacylglycerol Biosynthesis TG(20:0/18:0/i-20:0) (SMP33744); De Novo Triacylglycerol Biosynthesis TG(20:0/18:0/i-21:0) (SMP33745)